1432052.0 (lanl/friendlyNets): Fructose and mannose metabolism
Organism: Eisenbergiella tayi
15 reactions and 16 genes.
The model file names no subsystems; reactions are grouped by the subsystem or pathway that their identifiers have in BiGG, VMH, KEGG or MetaCyc, so a group may be only a fragment of its pathway.

- GTP + D-Mannose1-phosphate → PPi + GDP-mannose in the cytosol. GTP:alpha-D-mannose-1-phosphate guanylyltransferase (EC 2.7.7.13), encoded by WP_069151735.1.
- GDP-mannose → GDP-4-dehydro-D-rhamnose + H2O in the cytosol. GDP-mannose 4,6-hydro-lyase (GDP-4-dehydro-6-deoxy-D-mannose-forming) (EC 4.2.1.47), encoded by WP_069151733.1.
- GDP-L-fucose + NADP ⇌ NADPH + H+ + GDP-4-dehydro-D-rhamnose in the cytosol. GDP-L-fucose:NADP+ 4-oxidoreductase (3,5-epimerizing) (EC 1.1.1.271), encoded by WP_171905666.1.
- ATP + D-fructose-1-phosphate → ADP + H+ + D-fructose-1,6-bisphosphate in the cytosol. ATP:D-fructose-1-phosphate 6-phosphotransferase (EC 2.7.1.56), encoded by pfkB.
- D-fructose-1-phosphate ⇌ D-Glyceraldehyde + Glycerone-phosphate in the cytosol. D-Fructose 1-phosphate D-glyceraldehyde-3-phosphate-lyase (EC 4.1.2.13), encoded by WP_069408672.1 or BLA28_RS01350 or fba or WP_069423657.1.
- L-Rhamnulose 1-phosphate ⇌ Glycerone-phosphate + L-Lactaldehyde in the cytosol. L-Rhamnulose-1-phosphate lactaldehyde-lyase (EC 4.1.2.19), encoded by WP_069409498.1.
- GDP + D-Mannose1-phosphate → Phosphate + GDP-mannose in the cytosol. GDP:D-mannose-1-phosphate guanylyltransferase (EC 2.7.7.22), encoded by WP_069151735.1.
- Sorbitol + NAD ⇌ NADH + H+ + D-Fructose in the cytosol. D-Glucitol:NAD+ 2-oxidoreductase (EC 1.1.1.124, 1.1.1.138, 1.1.1.14), encoded by WP_069151506.1 or WP_069155202.1 or WP_069410358.1.
- ATP + D-Fructose → 6-O-phosphonato-beta-D-fructofuranose + ADP + H+ in the cytosol. ATP:D-fructose 6-phosphotransferase (EC 2.7.1.1, 2.7.1.4), no gene assigned.
- L-Fucose ⇌ L-Fuculose in the cytosol. L-fucose aldose-ketose-isomerase (EC 5.3.1.25, 5.3.1.3), encoded by WP_044963727.1.
- L-Fuculose + ATP → L-Fuculose1-phosphate + ADP + H+ in the cytosol. ATP:L-fuculose 1-phosphotransferase (EC 2.7.1.51), encoded by WP_044963726.1.
- L-Rhamnose ⇌ L-Rhamnulose in the cytosol. L-Rhamnose ketol-isomerase (EC 5.3.1.14), encoded by WP_009252926.1.
- L-Rhamnulose + ATP → L-Rhamnulose 1-phosphate + ADP + H+ in the cytosol. ATP:L-rhamnulose 1-phosphotransferase (EC 2.7.1.5), encoded by WP_069408721.1.
- beta-L-Rhamnose ⇌ L-Rhamnulose in the cytosol. L-Rhamnose ketol-isomerase (EC 5.3.1.14), encoded by WP_009252926.1.
- alpha-L-Rhamnose ⇌ L-Rhamnulose in the cytosol. L-Rhamnose ketol-isomerase (EC 5.3.1.14), encoded by WP_009252926.1.